Pathway: Biosynthesis of amino acids - Cutibacterium acnes SK137
KEGG pathway pak01230
Organism: Cutibacterium acnes SK137 (Prokaryotes > Bacteria > Actinomycetota > Cutibacterium)
Derived from the reference map by orthology, which does not show that the pathway is active here.
Class: Pathway map

This map presents a modular architecture of the biosynthesis pathways of twenty amino acids, which may be viewed as consisting of the core part and its extensions. The core part is the KEGG module for conversion of three-carbon compounds from glyceraldehyde-3P to pyruvate, together with the pathways around serine and glycine. This KEGG module is the most conserved one in the KEGG MODULE database and is found in almost all the completely sequenced genomes. The extensions are the pathways containing the reaction modules RM001, RM033, RM032, and RM002 for biosynthesis of branched-chain amino acids (left) and basic amino acids (bottom), and the pathways for biosynthesis of histidine and aromatic amino acids (top right). It is interesting to note that the so-called essential amino acids that cannot be synthesized in human and other organisms generally appear in these extensions. Furthermore, the bottom extension of basic amino acids appears to be most divergent containing multiple pathways for lysine biosynthesis and multiple gene sets for arginine biosynthesis.

Lysine biosynthesis, succinyl-DAP pathway, aspartate => lysine (module M00016, complete in this genome):
Step 1: L-Aspartate => 4-Phospho-L-aspartate. ATP + L-Aspartate <=> ADP + 4-Phospho-L-aspartate (R00480, EC 2.7.2.4). Catalysed by aspartate kinase: HMPREF0675_5212.
Step 2: 4-Phospho-L-aspartate => L-Aspartate 4-semialdehyde. L-Aspartate 4-semialdehyde + Orthophosphate + NADP+ <=> 4-Phospho-L-aspartate + NADPH + H+ (R02291, EC 1.2.1.11). Catalysed by aspartate-semialdehyde dehydrogenase: asd (HMPREF0675_3360).
Step 3: L-Aspartate 4-semialdehyde => (2S,4S)-4-Hydroxy-2,3,4,5-tetrahydrodipicolinate. L-Aspartate 4-semialdehyde + Pyruvate <=> (2S,4S)-4-Hydroxy-2,3,4,5-tetrahydrodipicolinate + H2O (R10147, EC 4.3.3.7). Catalysed by 4-hydroxy-tetrahydrodipicolinate synthase: dapA (HMPREF0675_3709), HMPREF0675_5063.
Step 4: (2S,4S)-4-Hydroxy-2,3,4,5-tetrahydrodipicolinate => 2,3,4,5-Tetrahydrodipicolinate. 2,3,4,5-Tetrahydrodipicolinate + NAD+ + H2O <=> (2S,4S)-4-Hydroxy-2,3,4,5-tetrahydrodipicolinate + NADH + H+ (R04198, EC 1.17.1.8). Catalysed by 4-hydroxy-tetrahydrodipicolinate reductase: dapB (HMPREF0675_4537). Alternatively: 2,3,4,5-Tetrahydrodipicolinate + NADP+ + H2O <=> (2S,4S)-4-Hydroxy-2,3,4,5-tetrahydrodipicolinate + NADPH + H+ (R04199, EC 1.17.1.8). Catalysed by 4-hydroxy-tetrahydrodipicolinate reductase: dapB.
Step 5: 2,3,4,5-Tetrahydrodipicolinate => N-Succinyl-2-L-amino-6-oxoheptanedioate. Succinyl-CoA + 2,3,4,5-Tetrahydrodipicolinate + H2O <=> CoA + N-Succinyl-2-L-amino-6-oxoheptanedioate (R04365, EC 2.3.1.117). Catalysed by 2,3,4,5-tetrahydropyridine-2,6-dicarboxylate N-succinyltransferase: dapD (HMPREF0675_3697).
Step 6: N-Succinyl-2-L-amino-6-oxoheptanedioate => N-Succinyl-LL-2,6-diaminoheptanedioate. N-Succinyl-LL-2,6-diaminoheptanedioate + 2-Oxoglutarate <=> N-Succinyl-2-L-amino-6-oxoheptanedioate + L-Glutamate (R04475, EC 2.6.1.17). Catalysed by acetylornithine/N-succinyldiaminopimelate aminotransferase: argD (HMPREF0675_4392).
Step 7: N-Succinyl-LL-2,6-diaminoheptanedioate => LL-2,6-Diaminoheptanedioate. N-Succinyl-LL-2,6-diaminoheptanedioate + H2O <=> Succinate + LL-2,6-Diaminoheptanedioate (R02734, EC 3.5.1.18). Catalysed by succinyl-diaminopimelate desuccinylase: dapE (HMPREF0675_3703).
Step 8: LL-2,6-Diaminoheptanedioate <=> meso-2,6-Diaminoheptanedioate (R02735, EC 5.1.1.7). Catalysed by diaminopimelate epimerase: dapF (HMPREF0675_4079).
Step 9: meso-2,6-Diaminoheptanedioate => L-Lysine. meso-2,6-Diaminoheptanedioate <=> L-Lysine + CO2 (R00451, EC 4.1.1.20). Catalysed by diaminopimelate decarboxylase: lysA (HMPREF0675_4322).

Histidine biosynthesis, PRPP => histidine (module M00026, complete in this genome):
Step 1: 5-Phospho-alpha-D-ribose 1-diphosphate => 1-(5-Phospho-D-ribosyl)-ATP. 1-(5-Phospho-D-ribosyl)-ATP + Diphosphate <=> ATP + 5-Phospho-alpha-D-ribose 1-diphosphate (R01071, EC 2.4.2.17). Catalysed by ATP phosphoribosyltransferase: hisG (HMPREF0675_4470).
Step 2: 1-(5-Phospho-D-ribosyl)-ATP => Phosphoribosyl-AMP. 1-(5-Phospho-D-ribosyl)-ATP + H2O <=> Phosphoribosyl-AMP + Diphosphate (R04035, EC 3.6.1.31). Catalysed by phosphoribosyl-ATP pyrophosphohydrolase: hisE (HMPREF0675_4471).
Step 3: Phosphoribosyl-AMP => 5-(5-Phospho-D-ribosylaminoformimino)-1-(5-phosphoribosyl)-imidazole-4-carboxamide. Phosphoribosyl-AMP + H2O <=> 5-(5-Phospho-D-ribosylaminoformimino)-1-(5-phosphoribosyl)-imidazole-4-carboxamide (R04037, EC 3.5.4.19). Catalysed by phosphoribosyl-AMP cyclohydrolase: hisI (HMPREF0675_4188).
Step 4: 5-(5-Phospho-D-ribosylaminoformimino)-1-(5-phosphoribosyl)-imidazole-4-carboxamide <=> N-(5'-Phospho-D-1'-ribulosylformimino)-5-amino-1-(5''-phospho-D-ribosyl)-4-imidazolecarboxamide (R04640, EC 5.3.1.16). Catalysed by phosphoribosyl isomerase A: HMPREF0675_4217.
Step 5: N-(5'-Phospho-D-1'-ribulosylformimino)-5-amino-1-(5''-phospho-D-ribosyl)-4-imidazolecarboxamide => D-erythro-1-(Imidazol-4-yl)glycerol 3-phosphate. N-(5'-Phospho-D-1'-ribulosylformimino)-5-amino-1-(5''-phospho-D-ribosyl)-4-imidazolecarboxamide + L-Glutamine <=> D-erythro-1-(Imidazol-4-yl)glycerol 3-phosphate + 1-(5'-Phosphoribosyl)-5-amino-4-imidazolecarboxamide + L-Glutamate (R04558, EC 4.3.2.10). Catalysed by imidazole glycerol-phosphate synthase subunit HisF: hisF (HMPREF0675_4424); imidazole glycerol-phosphate synthase subunit HisH: hisH (HMPREF0675_4216).
Step 6: D-erythro-1-(Imidazol-4-yl)glycerol 3-phosphate => 3-(Imidazol-4-yl)-2-oxopropyl phosphate. D-erythro-1-(Imidazol-4-yl)glycerol 3-phosphate <=> 3-(Imidazol-4-yl)-2-oxopropyl phosphate + H2O (R03457, EC 4.2.1.19). Catalysed by imidazoleglycerol-phosphate dehydratase: hisB (HMPREF0675_4215).
Step 7: 3-(Imidazol-4-yl)-2-oxopropyl phosphate => L-Histidinol phosphate. L-Histidinol phosphate + 2-Oxoglutarate <=> 3-(Imidazol-4-yl)-2-oxopropyl phosphate + L-Glutamate (R03243, EC 2.6.1.9). Catalysed by histidinol-phosphate aminotransferase: hisC (HMPREF0675_3035), hisC (HMPREF0675_4214).
Step 8: L-Histidinol phosphate => L-Histidinol. L-Histidinol phosphate + H2O <=> L-Histidinol + Orthophosphate (R03013, EC 3.1.3.15). Catalysed by histidinol-phosphatase: hisN (HMPREF0675_4336).
Step 9: L-Histidinol => L-Histidinal. L-Histidinol + NAD+ <=> L-Histidinal + NADH + H+ (R03012, EC 1.1.1.23). Catalysed by histidinol dehydrogenase: hisD (HMPREF0675_4213).
Step 10: L-Histidinal => L-Histidine. L-Histidinal + H2O + NAD+ <=> L-Histidine + NADH + H+ (R01163, EC 1.1.1.23). Catalysed by histidinol dehydrogenase: hisD.

Glycolysis, core module involving three-carbon compounds (module M00002, complete in this genome):
Step 1: Glycerone phosphate <=> D-Glyceraldehyde 3-phosphate. D-Glyceraldehyde 3-phosphate <=> Glycerone phosphate (R01015, EC 5.3.1.1). Catalysed by triosephosphate isomerase (TIM): tpiA (HMPREF0675_3883).
Step 2: D-Glyceraldehyde 3-phosphate <=> 3-Phospho-D-glyceroyl phosphate. D-Glyceraldehyde 3-phosphate + Orthophosphate + NAD+ <=> 3-Phospho-D-glyceroyl phosphate + NADH + H+ (R01061, EC 1.2.1.12). Catalysed by glyceraldehyde 3-phosphate dehydrogenase (phosphorylating): gap (HMPREF0675_3881).
Step 3: 3-Phospho-D-glyceroyl phosphate <=> 3-Phospho-D-glycerate. ATP + 3-Phospho-D-glycerate <=> ADP + 3-Phospho-D-glyceroyl phosphate (R01512, EC 2.7.2.3). Catalysed by phosphoglycerate kinase: pgk (HMPREF0675_3882).
Step 4: 3-Phospho-D-glycerate <=> 2-Phospho-D-glycerate. 2-Phospho-D-glycerate <=> 3-Phospho-D-glycerate (R01518, EC 5.4.2.11). Catalysed by 2,3-bisphosphoglycerate-dependent phosphoglycerate mutase: HMPREF0675_3405, HMPREF0675_3875.
Step 5: 2-Phospho-D-glycerate <=> Phosphoenolpyruvate. 2-Phospho-D-glycerate <=> Phosphoenolpyruvate + H2O (R00658, EC 4.2.1.11). Catalysed by enolase 1/2/3: eno (HMPREF0675_3597).
Step 6: Phosphoenolpyruvate => Pyruvate. ATP + Pyruvate <=> ADP + Phosphoenolpyruvate (R00200, EC 2.7.1.40). Catalysed by pyruvate kinase: pyk (HMPREF0675_3837).

Threonine biosynthesis, aspartate => homoserine => threonine (module M00018, complete in this genome):
Step 1: L-Aspartate => 4-Phospho-L-aspartate. Reaction R00480 (HMPREF0675_5212), as in step 1 of module M00016.
Step 2: 4-Phospho-L-aspartate => L-Aspartate 4-semialdehyde. Reaction R02291 (asd), as in step 2 of module M00016.
Step 3: L-Aspartate 4-semialdehyde => L-Homoserine. L-Homoserine + NAD+ <=> L-Aspartate 4-semialdehyde + NADH + H+ (R01773, EC 1.1.1.3). Catalysed by homoserine dehydrogenase: HMPREF0675_4321. Alternatively: L-Homoserine + NADP+ <=> L-Aspartate 4-semialdehyde + NADPH + H+ (R01775, EC 1.1.1.3). Catalysed by homoserine dehydrogenase: HMPREF0675_4321.
Step 4: L-Homoserine => O-Phospho-L-homoserine. ATP + L-Homoserine <=> ADP + O-Phospho-L-homoserine (R01771, EC 2.7.1.39). Catalysed by homoserine kinase: thrB (HMPREF0675_4319).
Step 5: O-Phospho-L-homoserine => L-Threonine. O-Phospho-L-homoserine + H2O <=> L-Threonine + Orthophosphate (R01466, EC 4.2.3.1). Catalysed by threonine synthase: thrC (HMPREF0675_4320).

Ornithine biosynthesis, glutamate => ornithine (module M00028, complete in this genome):
Step 1: L-Glutamate => N-Acetyl-L-glutamate. Acetyl-CoA + L-Glutamate <=> CoA + N-Acetyl-L-glutamate (R00259, EC 2.3.1.1). Catalysed by glutamate N-acetyltransferase / amino-acid N-acetyltransferase: HMPREF0675_4394.
Step 2: N-Acetyl-L-glutamate => N-Acetyl-L-glutamate 5-phosphate. ATP + N-Acetyl-L-glutamate <=> ADP + N-Acetyl-L-glutamate 5-phosphate (R02649, EC 2.7.2.8). Catalysed by acetylglutamate kinase: argB (HMPREF0675_4393).
Step 3: N-Acetyl-L-glutamate 5-phosphate => N-Acetyl-L-glutamate 5-semialdehyde. N-Acetyl-L-glutamate 5-semialdehyde + Orthophosphate + NADP+ <=> N-Acetyl-L-glutamate 5-phosphate + NADPH + H+ (R03443, EC 1.2.1.38). Catalysed by N-acetyl-gamma-glutamyl-phosphate reductase: argC (HMPREF0675_4395).
Step 4: N-Acetyl-L-glutamate 5-semialdehyde => N-Acetylornithine. N-Acetylornithine + 2-Oxoglutarate <=> N-Acetyl-L-glutamate 5-semialdehyde + L-Glutamate (R02283, EC 2.6.1.11). Catalysed by acetylornithine/N-succinyldiaminopimelate aminotransferase: argD.
Step 5: N-Acetylornithine => L-Ornithine. N-Acetylornithine + L-Glutamate <=> L-Ornithine + N-Acetyl-L-glutamate (R02282, EC 2.3.1.35). Catalysed by glutamate N-acetyltransferase / amino-acid N-acetyltransferase: HMPREF0675_4394.

Pentose phosphate pathway, non-oxidative phase, fructose-6P => ribose-5P (module M00007, complete in this genome):
Step 1: D-Fructose 6-phosphate + D-Glyceraldehyde 3-phosphate <=> D-Erythrose 4-phosphate + D-Xylulose 5-phosphate (R01067, EC 2.2.1.1). Catalysed by transketolase: tkt (HMPREF0675_5396).
Step 2: D-Erythrose 4-phosphate + D-Fructose 6-phosphate <=> Sedoheptulose 7-phosphate + D-Glyceraldehyde 3-phosphate. Sedoheptulose 7-phosphate + D-Glyceraldehyde 3-phosphate <=> D-Erythrose 4-phosphate + D-Fructose 6-phosphate (R08575, EC 2.2.1.2). Catalysed by transaldolase: HMPREF0675_3492.
Step 3: Sedoheptulose 7-phosphate + D-Glyceraldehyde 3-phosphate <=> D-Ribose 5-phosphate + D-Xylulose 5-phosphate (R01641, EC 2.2.1.1). Catalysed by transketolase: tkt.
Step 4: D-Xylulose 5-phosphate <=> D-Ribulose 5-phosphate. D-Ribulose 5-phosphate <=> D-Xylulose 5-phosphate (R01529, EC 5.1.3.1). Catalysed by ribulose-phosphate 3-epimerase: rpe (HMPREF0675_4261).
Step 5: D-Ribulose 5-phosphate <=> D-Ribose 5-phosphate. D-Ribose 5-phosphate <=> D-Ribulose 5-phosphate (R01056, EC 5.3.1.6). Catalysed by ribose 5-phosphate isomerase B: HMPREF0675_4661, HMPREF0675_5403.

Serine biosynthesis, glycerate-3P => serine (module M00020, complete in this genome):
Step 1: 3-Phospho-D-glycerate <=> 3-Phosphonooxypyruvate. 3-Phospho-D-glycerate + NAD+ <=> 3-Phosphonooxypyruvate + NADH + H+ (R01513, EC 1.1.1.95). Catalysed by D-3-phosphoglycerate dehydrogenase / 2-oxoglutarate reductase: HMPREF0675_4337.
Step 2: 3-Phosphonooxypyruvate <=> O-Phospho-L-serine. O-Phospho-L-serine + 2-Oxoglutarate <=> 3-Phosphonooxypyruvate + L-Glutamate (R04173, EC 2.6.1.52). Catalysed by phosphoserine aminotransferase: HMPREF0675_3526.
Step 3: O-Phospho-L-serine => L-Serine. O-Phospho-L-serine + H2O <=> L-Serine + Orthophosphate (R00582, EC 3.1.3.3). Catalysed by phosphoserine phosphatase: serB (HMPREF0675_5116).

Citrate cycle, first carbon oxidation, oxaloacetate => 2-oxoglutarate (module M00010, complete in this genome):
Step 1: Oxaloacetate + Acetyl-CoA => Citrate. Citrate + CoA <=> Acetyl-CoA + H2O + Oxaloacetate (R00351, EC 2.3.3.1). Catalysed by citrate synthase: gltA (HMPREF0675_4476), gltA (HMPREF0675_5349).
Step 2: Citrate => Isocitrate. Citrate <=> cis-Aconitate + H2O (R01325, EC 4.2.1.3). Catalysed by aconitate hydratase: acnA (HMPREF0675_4121). Then: Isocitrate <=> cis-Aconitate + H2O (R01900, EC 4.2.1.3). Catalysed by aconitate hydratase: acnA. Alternatively: Citrate <=> Isocitrate (R01324, EC 4.2.1.3). Catalysed by aconitate hydratase: acnA.
Step 3: Isocitrate => 2-Oxoglutarate. Isocitrate + NADP+ <=> Oxalosuccinate + NADPH + H+ (R01899, EC 1.1.1.42). Catalysed by isocitrate dehydrogenase: HMPREF0675_4792. Then: Oxalosuccinate <=> 2-Oxoglutarate + CO2 (R00268, EC 1.1.1.42). Catalysed by isocitrate dehydrogenase: HMPREF0675_4792. Alternatively: Isocitrate + NADP+ <=> 2-Oxoglutarate + CO2 + NADPH + H+ (R00267, EC 1.1.1.42). Catalysed by isocitrate dehydrogenase: HMPREF0675_4792.

Proline biosynthesis, glutamate => proline (module M00015, complete in this genome):
Step 1: L-Glutamate => L-Glutamyl 5-phosphate. ATP + L-Glutamate <=> ADP + L-Glutamyl 5-phosphate (R00239, EC 2.7.2.11). Catalysed by glutamate 5-kinase: proB (HMPREF0675_3898).
Step 2: L-Glutamyl 5-phosphate => L-Glutamate 5-semialdehyde. L-Glutamate 5-semialdehyde + Orthophosphate + NADP+ <=> L-Glutamyl 5-phosphate + NADPH + H+ (R03313, EC 1.2.1.41). Catalysed by glutamate-5-semialdehyde dehydrogenase: proA (HMPREF0675_3899).
Step 3: L-Glutamate 5-semialdehyde => (S)-1-Pyrroline-5-carboxylate. L-Glutamate 5-semialdehyde <=> (S)-1-Pyrroline-5-carboxylate + H2O (R03314). Non-enzymatic.
Step 4: (S)-1-Pyrroline-5-carboxylate => L-Proline. L-Proline + NADP+ <=> (S)-1-Pyrroline-5-carboxylate + NADPH + H+ (R01251, EC 1.5.1.2). Catalysed by pyrroline-5-carboxylate reductase: proC (HMPREF0675_3361).

Arginine biosynthesis, ornithine => arginine (module M00844, complete in this genome):
Step 1: Carbamoyl phosphate + L-Ornithine => L-Citrulline. Carbamoyl phosphate + L-Ornithine <=> Orthophosphate + L-Citrulline (R01398, EC 2.1.3.3). Catalysed by ornithine carbamoyltransferase: argF (HMPREF0675_3645).
Step 2: L-Citrulline + L-Aspartate => N-(L-Arginino)succinate. ATP + L-Citrulline + L-Aspartate <=> AMP + Diphosphate + N-(L-Arginino)succinate (R01954, EC 6.3.4.5). Catalysed by argininosuccinate synthase: argG (HMPREF0675_5270).
Step 3: N-(L-Arginino)succinate => L-Arginine + Fumarate. N-(L-Arginino)succinate <=> Fumarate + L-Arginine (R01086, EC 4.3.2.1). Catalysed by argininosuccinate lyase: argH (HMPREF0675_4391).

Cysteine biosynthesis, serine => cysteine (module M00021, complete in this genome):
Step 1: L-Serine => O-Acetyl-L-serine. L-Serine + Acetyl-CoA <=> O-Acetyl-L-serine + CoA (R00586, EC 2.3.1.30). Catalysed by serine O-acetyltransferase: cysE (HMPREF0675_4822).
Step 2: O-Acetyl-L-serine + Hydrogen sulfide => L-Cysteine. O-Acetyl-L-serine + Hydrogen sulfide <=> L-Cysteine + Acetate (R00897, EC 2.5.1.47). Catalysed by cysteine synthase: cysK (HMPREF0675_4021).

Valine/isoleucine biosynthesis, pyruvate => valine / 2-oxobutanoate => isoleucine (module M00019, partly present):
Step 1: Pyruvate => (S)-2-Acetolactate. (S)-2-Acetolactate + CO2 <=> 2 Pyruvate (R00226, EC 2.2.1.6). Catalysed by acetolactate synthase I/III small subunit: HMPREF0675_4421.
Step 2: (S)-2-Acetolactate <=> 3-Hydroxy-3-methyl-2-oxobutanoic acid (R05071, EC 1.1.1.86). Catalysed by ketol-acid reductoisomerase: ilvC (HMPREF0675_4420).
Step 3: 3-Hydroxy-3-methyl-2-oxobutanoic acid => (R)-2,3-Dihydroxy-3-methylbutanoate. (R)-2,3-Dihydroxy-3-methylbutanoate + NADP+ <=> 3-Hydroxy-3-methyl-2-oxobutanoic acid + NADPH + H+ (R04440, EC 1.1.1.86). Catalysed by ketol-acid reductoisomerase: ilvC.
* Alternative to steps 2-3: (S)-2-Acetolactate => (R)-2,3-Dihydroxy-3-methylbutanoate. (R)-2,3-Dihydroxy-3-methylbutanoate + NADP+ <=> (S)-2-Acetolactate + NADPH + H+ (R04439, EC 1.1.1.86). Catalysed by ketol-acid reductoisomerase: ilvC.
Step 4: (R)-2,3-Dihydroxy-3-methylbutanoate => 3-Methyl-2-oxobutanoic acid. Reaction R04441. No gene is listed for this step.
Step 5: 3-Methyl-2-oxobutanoic acid <=> L-Valine. L-Valine + 2-Oxoglutarate <=> 3-Methyl-2-oxobutanoic acid + L-Glutamate (R01214, EC 2.6.1.42). Catalysed by branched-chain amino acid aminotransferase: ilvE (HMPREF0675_4416).
Step 6: New starting compound: 2-Oxobutanoate => (S)-2-Aceto-2-hydroxybutanoate. Pyruvate + 2-Oxobutanoate <=> (S)-2-Aceto-2-hydroxybutanoate + CO2 (R08648, EC 2.2.1.6). Catalysed by acetolactate synthase I/III small subunit: HMPREF0675_4421.
Step 7: (S)-2-Aceto-2-hydroxybutanoate <=> (R)-3-Hydroxy-3-methyl-2-oxopentanoate (R05069, EC 1.1.1.86). Catalysed by ketol-acid reductoisomerase: ilvC.
Step 8: (R)-3-Hydroxy-3-methyl-2-oxopentanoate => (R)-2,3-Dihydroxy-3-methylpentanoate. (R)-2,3-Dihydroxy-3-methylpentanoate + NADP+ <=> (R)-3-Hydroxy-3-methyl-2-oxopentanoate + NADPH + H+ (R05068, EC 1.1.1.86). Catalysed by ketol-acid reductoisomerase: ilvC.
Step 9: (R)-2,3-Dihydroxy-3-methylpentanoate => (S)-3-Methyl-2-oxopentanoic acid. Reaction R05070. No gene is listed for this step.
Step 10: (S)-3-Methyl-2-oxopentanoic acid <=> L-Isoleucine. L-Isoleucine + 2-Oxoglutarate <=> (S)-3-Methyl-2-oxopentanoic acid + L-Glutamate (R02199, EC 2.6.1.42). Catalysed by branched-chain amino acid aminotransferase: ilvE.

Shikimate pathway, phosphoenolpyruvate + erythrose-4P => chorismate (module M00022, partly present):
Step 1: Phosphoenolpyruvate + D-Erythrose 4-phosphate => 2-Dehydro-3-deoxy-D-arabino-heptonate 7-phosphate. Phosphoenolpyruvate + D-Erythrose 4-phosphate + H2O <=> 2-Dehydro-3-deoxy-D-arabino-heptonate 7-phosphate + Orthophosphate (R01826, EC 2.5.1.54). Catalysed by 3-deoxy-7-phosphoheptulonate synthase: HMPREF0675_3795.
Step 2: 2-Dehydro-3-deoxy-D-arabino-heptonate 7-phosphate => 3-Dehydroquinate. 2-Dehydro-3-deoxy-D-arabino-heptonate 7-phosphate <=> 3-Dehydroquinate + Orthophosphate (R03083, EC 4.2.3.4). Catalysed by 3-dehydroquinate synthase: HMPREF0675_4245.
Step 3: 3-Dehydroquinate => 3-Dehydroshikimate. 3-Dehydroquinate <=> 3-Dehydroshikimate + H2O (R03084, EC 4.2.1.10). Catalysed by 3-dehydroquinate dehydratase II: aroQ (HMPREF0675_4736).
Step 4: 3-Dehydroshikimate => Shikimate. Reaction R02413. No gene is listed for this step.
Step 5: Shikimate => Shikimate 3-phosphate. ATP + Shikimate <=> ADP + Shikimate 3-phosphate (R02412, EC 2.7.1.71). Catalysed by shikimate kinase: aroK (HMPREF0675_4244).
Step 6: Shikimate 3-phosphate => 5-O-(1-Carboxyvinyl)-3-phosphoshikimate. Phosphoenolpyruvate + Shikimate 3-phosphate <=> Orthophosphate + 5-O-(1-Carboxyvinyl)-3-phosphoshikimate (R03460, EC 2.5.1.19). Catalysed by 3-phosphoshikimate 1-carboxyvinyltransferase: aroA (HMPREF0675_4333).
Step 7: 5-O-(1-Carboxyvinyl)-3-phosphoshikimate => Chorismate. 5-O-(1-Carboxyvinyl)-3-phosphoshikimate <=> Chorismate + Orthophosphate (R01714, EC 4.2.3.5). Catalysed by chorismate synthase: aroC (HMPREF0675_4243).

Tryptophan biosynthesis, chorismate => tryptophan (module M00023, partly present):
Step 1: Chorismate => Anthranilate. Reaction R00985 or R00986. No gene is listed for this step.
Step 2: Anthranilate => N-(5-Phospho-D-ribosyl)anthranilate. Reaction R01073. No gene is listed for this step.
Step 3: N-(5-Phospho-D-ribosyl)anthranilate <=> 1-(2-Carboxyphenylamino)-1-deoxy-D-ribulose 5-phosphate (R03509, EC 5.3.1.24). Catalysed by phosphoribosyl isomerase A: HMPREF0675_4217.
Step 4: 1-(2-Carboxyphenylamino)-1-deoxy-D-ribulose 5-phosphate => Indoleglycerol phosphate. 1-(2-Carboxyphenylamino)-1-deoxy-D-ribulose 5-phosphate <=> Indoleglycerol phosphate + CO2 + H2O (R03508, EC 4.1.1.48). Catalysed by indole-3-glycerol phosphate synthase: trpC (HMPREF0675_4192).
Step 5: Indoleglycerol phosphate => L-Tryptophan. L-Serine + Indoleglycerol phosphate <=> L-Tryptophan + D-Glyceraldehyde 3-phosphate + H2O (R02722, EC 4.2.1.20). Catalysed by tryptophan synthase alpha chain: HMPREF0675_4194; tryptophan synthase beta chain: trpB (HMPREF0675_4193).

Tyrosine biosynthesis, chorismate => HPP => tyrosine (module M00025, partly present):
Step 1: Chorismate <=> Prephenate (R01715, EC 5.4.99.5). Catalysed by chorismate mutase: HMPREF0675_4823.
Step 2: Prephenate => 3-(4-Hydroxyphenyl)pyruvate. Prephenate + NAD+ <=> 3-(4-Hydroxyphenyl)pyruvate + CO2 + NADH + H+ (R01728, EC 1.3.1.12). Catalysed by prephenate dehydrogenase: HMPREF0675_4272.
Step 3: 3-(4-Hydroxyphenyl)pyruvate => L-Tyrosine. L-Tyrosine + 2-Oxoglutarate <=> 3-(4-Hydroxyphenyl)pyruvate + L-Glutamate (R00734, EC 2.6.1.9). Catalysed by histidinol-phosphate aminotransferase: hisC.

Cysteine biosynthesis, methionine => cysteine (module M00609, partly present):
Step 1: L-Methionine => S-Adenosyl-L-methionine. Orthophosphate + Diphosphate + S-Adenosyl-L-methionine <=> ATP + L-Methionine + H2O (R00177, EC 2.5.1.6). Catalysed by S-adenosylmethionine synthetase: metK (HMPREF0675_4255).
Step 2: S-Adenosyl-L-methionine => S-Adenosyl-L-homocysteine. Reaction R10404. No gene is listed for this step.
Step 3: S-Adenosyl-L-homocysteine => S-Ribosyl-L-homocysteine. S-Adenosyl-L-homocysteine + H2O <=> S-Ribosyl-L-homocysteine + Adenine (R00194, EC 3.2.2.9). Catalysed by adenosylhomocysteine nucleosidase: mtnN (HMPREF0675_4156).
Step 4: S-Ribosyl-L-homocysteine => L-Homocysteine. S-Ribosyl-L-homocysteine <=> (S)-4,5-Dihydroxypentane-2,3-dione + L-Homocysteine (R01291, EC 4.4.1.21). Catalysed by S-ribosylhomocysteine lyase: luxS (HMPREF0675_3488).
Step 5: L-Homocysteine => L-Cystathionine. Reaction R10305. No gene is listed for this step.
Step 6: L-Cystathionine => L-Cysteine. Reaction R01001. No gene is listed for this step.

Formaldehyde assimilation, ribulose monophosphate pathway (module M00345, partly present):
Step 1: D-Ribulose 5-phosphate + Formaldehyde <=> D-arabino-Hex-3-ulose 6-phosphate. Reaction R05338. No gene is listed for this step.
Step 2: D-arabino-Hex-3-ulose 6-phosphate <=> D-Fructose 6-phosphate. Reaction R05339. No gene is listed for this step.
Step 3: D-Fructose 6-phosphate <=> D-Fructose 1,6-bisphosphate. ATP + D-Fructose 6-phosphate <=> ADP + D-Fructose 1,6-bisphosphate (R00756, EC 2.7.1.11). Catalysed by 6-phosphofructokinase 1: HMPREF0675_5342; 6-phosphofructokinase 2: pfkB (HMPREF0675_3156); ATP-dependent phosphofructokinase / diphosphate-dependent phosphofructokinase: HMPREF0675_3093.
Step 4: D-Fructose 1,6-bisphosphate <=> D-Glyceraldehyde 3-phosphate. D-Fructose 1,6-bisphosphate <=> Glycerone phosphate + D-Glyceraldehyde 3-phosphate (R01068, EC 4.1.2.13). Catalysed by fructose-bisphosphate aldolase, class I: HMPREF0675_5089; fructose-bisphosphate aldolase, class II: fbaA (HMPREF0675_5077).

Further reactions:
* L-Homoserine => O-Succinyl-L-homoserine. Succinyl-CoA + L-Homoserine <=> CoA + O-Succinyl-L-homoserine (R01777, EC 2.3.1.46). Catalysed by homoserine O-acetyltransferase/O-succinyltransferase: metW (HMPREF0675_4282).
* (R)-2-Methylmalate => 2-Methylmaleate. (R)-2-Methylmalate <=> 2-Methylmaleate + H2O (R03896, EC 4.2.1.35). Catalysed by 3-isopropylmalate/(R)-2-methylmalate dehydratase small subunit: HMPREF0675_4407.
* 2-Methylmaleate => D-erythro-3-Methylmalate. 2-Methylmaleate + H2O <=> D-erythro-3-Methylmalate (R03898, EC 4.2.1.35). Catalysed by 3-isopropylmalate/(R)-2-methylmalate dehydratase small subunit: HMPREF0675_4407.
* D-erythro-3-Methylmalate => 2-Oxobutanoate. 2-Oxobutanoate + CO2 + NADH + H+ <=> D-erythro-3-Methylmalate + NAD+ (R00994, EC 1.1.1.85). Catalysed by 3-isopropylmalate dehydrogenase: HMPREF0675_4418.
* Phenylpyruvate => L-Phenylalanine. L-Phenylalanine + 2-Oxoglutarate <=> Phenylpyruvate + L-Glutamate (R00694, EC 2.6.1.9). Catalysed by histidinol-phosphate aminotransferase: hisC.
* D-Ribose 5-phosphate => 5-Phospho-alpha-D-ribose 1-diphosphate. ATP + D-Ribose 5-phosphate <=> AMP + 5-Phospho-alpha-D-ribose 1-diphosphate (R01049, EC 2.7.6.1). Catalysed by ribose-phosphate pyrophosphokinase: prs (HMPREF0675_3582).
* 3-Methyl-2-oxobutanoic acid => alpha-Isopropylmalate. alpha-Isopropylmalate + CoA <=> Acetyl-CoA + 3-Methyl-2-oxobutanoic acid + H2O (R01213, EC 2.3.3.13). Catalysed by 2-isopropylmalate synthase: leuA (HMPREF0675_3997).
* alpha-Isopropylmalate => (2R,3S)-3-Isopropylmalate. (2R,3S)-3-Isopropylmalate <=> alpha-Isopropylmalate (R10170, EC 4.2.1.33). Catalysed by 3-isopropylmalate/(R)-2-methylmalate dehydratase small subunit: HMPREF0675_4407.
* (2R,3S)-3-Isopropylmalate => 4-Methyl-2-oxopentanoate. (2R,3S)-3-Isopropylmalate + NAD+ <=> 4-Methyl-2-oxopentanoate + CO2 + NADH + H+ (R10052, EC 1.1.1.85). Catalysed by 3-isopropylmalate dehydrogenase: HMPREF0675_4418.
* L-Glutamate => L-Glutamine. ATP + L-Glutamate + Ammonia <=> ADP + Orthophosphate + L-Glutamine (R00253, EC 6.3.1.2). Catalysed by glutamine synthetase: HMPREF0675_3731, glnA (HMPREF0675_3740).
* L-Glutamine => L-Glutamate. 2 L-Glutamate + NADP+ <=> L-Glutamine + 2-Oxoglutarate + NADPH + H+ (R00114, EC 1.4.1.13). Catalysed by glutamate synthase (NADPH) large chain: HMPREF0675_4196; glutamate synthase (NADPH) small chain: HMPREF0675_4197.
* Glycine <=> L-Serine. 5,10-Methylenetetrahydrofolate + Glycine + H2O <=> Tetrahydrofolate + L-Serine (R00945, EC 2.1.2.1). Catalysed by glycine hydroxymethyltransferase: glyA (HMPREF0675_3410).
* L-Serine => Pyruvate. L-Serine <=> Pyruvate + Ammonia (R00220, EC 4.3.1.17). Catalysed by L-serine dehydratase: HMPREF0675_3431.
* (S)-1-Pyrroline-5-carboxylate => L-Proline. L-Proline + NAD+ <=> (S)-1-Pyrroline-5-carboxylate + NADH + H+ (R01248, EC 1.5.1.2). Catalysed by pyrroline-5-carboxylate reductase: proC.
* O-Phospho-L-serine => L-Cysteine. O-Phospho-L-serine + Hydrogen sulfide <=> L-Cysteine + Orthophosphate (R07274, EC 2.5.1.47). Catalysed by cysteine synthase: cysK.
* L-Histidinol => L-Histidine. L-Histidinol + 2 NAD+ + H2O <=> L-Histidine + 2 NADH + 2 H+ (R01158, EC 1.1.1.23). Catalysed by histidinol dehydrogenase: hisD.
* L-Leucine <=> 4-Methyl-2-oxopentanoate. L-Leucine + 2-Oxoglutarate <=> 4-Methyl-2-oxopentanoate + L-Glutamate (R01090, EC 2.6.1.42). Catalysed by branched-chain amino acid aminotransferase: ilvE.

Modules complete in this genome:
* Serine biosynthesis, glycerate-3P => serine (M00020)
* Cysteine biosynthesis, serine => cysteine (M00021)
* Histidine biosynthesis, PRPP => histidine (M00026)
* Ornithine biosynthesis, glutamate => ornithine (M00028)
* Citrate cycle, first carbon oxidation, oxaloacetate => 2-oxoglutarate (M00010)
* Glycolysis, core module involving three-carbon compounds (M00002)
* PRPP biosynthesis, ribose-5P => PRPP (M00005)
* Pentose phosphate pathway, non-oxidative phase, fructose-6P => ribose-5P (M00007)
* Proline biosynthesis, glutamate => proline (M00015)
* Lysine biosynthesis, succinyl-DAP pathway, aspartate => lysine (M00016)
* Threonine biosynthesis, aspartate => homoserine => threonine (M00018)
* Arginine biosynthesis, ornithine => arginine (M00844)
